One subsystem of 68892.124 (emmamglass/ProbioticsAndWomensHealth), a genome-scale metabolic model of Streptococcus infantis: 7 reactions and 4 genes.
The model file names no subsystems; reactions are grouped by the subsystem or pathway that their identifiers have in BiGG, VMH, KEGG or MetaCyc, so a group may be only a fragment of its pathway.
Gene identifiers with a prefix, such as stra:ATM98_07515, appear to be sequence matches in KEGG and can belong to other species.

1. O-Phospho-4-hydroxy-L-threonine phospho-lyase (adding water), EC 4.2.3.1
   4-(Phosphonooxy)-threonine + H2O => 4-Hydroxy-L-threonine + Phosphate  (cytosol)
   Genes: stra:ATM98_07515

2. PYRIDOXINE-4-DEHYDROGENASE-RXN, EC 1.1.1.65
   Pyridoxol + NADP <=> Pyridoxal + NADPH + H+  (cytosol)
   Genes: gma:AciX8_4547

3. Rxnbwi-11.D, EC 2.7.1.35
   ATP + Pyridoxal <=> Pyridoxal phosphate + ADP + H+  (cytosol)
   Genes: smb:smi_0677

4. NAD-dependent threonine 4-phosphate dehydrogenase, EC 1.1.1.262
   NAD + 4-(Phosphonooxy)-threonine <=> 2-Amino-3-oxo-4-phosphonooxybutyrate + NADH + H+  (cytosol)
   Genes: rhj:HZY79_12550

5. rxn05116
   H+ + 2-Amino-3-oxo-4-phosphonooxybutyrate => 3-Amino-2-oxopropyl phosphate + CO2  (cytosol)
   Genes: rhj:HZY79_12550

6. 2.7.1.35 (Plastidal), EC 2.7.1.-
   ATP + Pyridoxol <=> Pyridoxine phosphate + ADP + H+  (cytosol)
   Genes: smb:smi_0677

7. 2.7.1.35 (Plastidal)
   PM + ATP <=> Pyridoxamine phosphate + ADP + H+  (cytosol)
   Genes: smb:smi_0677

Subsystem: Vitamin B6 metabolism